One subsystem of iHN637_CO (FrekMown/chemocobra), a genome-scale metabolic model of an organism or community that the file does not name: 5 reactions and 13 genes.
The model file names no subsystems; reactions are grouped by the subsystem or pathway that their identifiers have in BiGG, VMH, KEGG or MetaCyc, so a group may be only a fragment of its pathway.

1. Phosphoglycerate dehydrogenase, EC 1.1.1.95
   3-Phospho-D-glycerate + Nicotinamide adenine dinucleotide → 3-Phosphohydroxypyruvate + H+ + Nicotinamide adenine dinucleotide - reduced  (cytosol)
   Genes: CLJU_RS16155 or CLJU_RS00470 or CLJU_RS01885 or CLJU_RS05680 or CLJU_RS05700 or CLJU_RS15095

2. Phosphoserine transaminase, EC 2.6.1.52
   3-Phosphohydroxypyruvate + L-Glutamate → 2-Oxoglutarate + O-Phospho-L-serine  (cytosol)
   Genes: CLJU_RS00465

3. Phosphoserine phosphatase (L-serine), EC 3.1.3.3
   H2O + O-Phospho-L-serine → Phosphate + L-Serine  (cytosol)
   Genes: CLJU_RS04615 or CLJU_RS10625

4. Glycine hydroxymethyltransferase, reversible, EC 2.1.2.1
   L-Serine + 5,6,7,8-Tetrahydrofolate ⇌ Glycine + H2O + 5,10-Methylenetetrahydrofolate  (cytosol)
   Genes: CLJU_RS05640

5. L-serine deaminase, EC 4.3.1.15, 4.3.1.17, 4.3.1.19
   L-Serine → Ammonium + Pyruvate  (cytosol)
   Genes: CLJU_RS07395 or (CLJU_RS16390 and CLJU_RS16395)

Genes: CLJU_RS05640, CLJU_RS16155, CLJU_RS00470, CLJU_RS01885, CLJU_RS05680, CLJU_RS05700, CLJU_RS15095, CLJU_RS00465, CLJU_RS04615, CLJU_RS10625, CLJU_RS07395, CLJU_RS16390, CLJU_RS16395

Subsystem: Glycine and Serine Metabolism